De Novo Triacylglycerol Biosynthesis TG(a-21:0/i-16:0/15:0) (SMP0038507, PW039411)

Organism: Homo sapiens
Category: Metabolic

Description:
A triglyceride (TG, triacylglycerol, TAG, or triacylglyceride) is an ester derived from glycerol and three fatty acids. Triglycerides are the main constituents of body fat in humans and other animals, as well as vegetable fat. They are also present in the blood to enable the bidirectional transference of adipose fat and blood glucose from the liver, and are a major component of human skin oils. (Wikipedia) De novo biosynthesis of triglycerides is also known as the phosphatidic acid pathway, and it is mainly associated with the liver and adipose tissue. All membrane-localized enzymes are coloured dark green in the image. First, dihydroxyacetone phosphate (or glycerone phosphate) from glycolysis is used by the cytosolic enzyme glycerol-3-phosphate dehydrogenase [NAD(+)] to synthesize sn-glycerol 3-phosphate. Second, the mitochondrial outer membrane enzyme glycerol-3-phosphate acyltransferase esterifies an acyl-group to the sn-1 position of sn-glycerol 3-phosphate to form 1-acyl-sn-glycerol 3-phosphate (lysophosphatidic acid or LPA). The next three steps are localized to the endoplasmic reticulum membrane. The enzyme 1-acyl-sn-glycerol-3-phosphate acyltransferase converts LPA into phosphatidic acid (1,2-diacyl-sn-glycerol 3-phosphate) by esterifying an acyl-group to the sn-2 position of the glycerol backbone. Next, magnesium-dependent phosphatidate phosphatase catalyzes the conversion of phosphatidic acid into diacylglycerol. Last, the enzyme diacylglycerol O-acyltransferase synthesizes triacylglycerol from diacylglycerol and a fatty acyl-CoA.

Steps:
1. NADH + Dihydroxyacetone phosphate + Hydrogen Ion => NAD + Glycerol 3-phosphate; catalyst: Glycerol-3-phosphate dehydrogenase [NAD(+)], cytoplasmic (GPD1)
2. Anteisoheneicosanoyl-CoA + Glycerol 3-phosphate => Coenzyme A + LPA(a-21:0/0:0); catalyst: Glycerol-3-phosphate acyltransferase 1, mitochondrial (GPAM)
3. Isohexadecanoyl-CoA + LPA(a-21:0/0:0) => Coenzyme A + PA(a-21:0/i-16:0); catalyst: 1-acyl-sn-glycerol-3-phosphate acyltransferase alpha (AGPAT1)
4. Water + PA(a-21:0/i-16:0) => DG(a-21:0/i-16:0/0:0) + Phosphate; catalyst: Phosphatidate phosphatase LPIN1 (LPIN1)
5. Pentadecanoyl-CoA + DG(a-21:0/i-16:0/0:0) => Coenzyme A + TG(a-21:0/i-16:0/15:0); catalyst: Diacylglycerol O-acyltransferase 1 (DGAT1)

Linked pathways:
Glycolysis via Dihydroxyacetone phosphate

Proteins:
Glycerol-3-phosphate acyltransferase 1, mitochondrial (GPAM, Q9HCL2); Glycerol-3-phosphate dehydrogenase [NAD(+)], cytoplasmic (GPD1, P21695); 1-acyl-sn-glycerol-3-phosphate acyltransferase alpha (AGPAT1, Q99943); Diacylglycerol O-acyltransferase 1 (DGAT1, O75907); Phosphatidate phosphatase LPIN1 (LPIN1, Q14693)

Metabolites:
Anteisoheneicosanoyl-CoA; Coenzyme A; DG(a-21:0/i-16:0/0:0); Dihydroxyacetone phosphate; Glycerol 3-phosphate; Hydrogen Ion; Isohexadecanoyl-CoA; LPA(a-21:0/0:0); NAD; NADH; PA(a-21:0/i-16:0); Pentadecanoyl-CoA; Phosphate; TG(a-21:0/i-16:0/15:0); Water

References:
PMID 18238778, PMID 21873652, PMID 16214399, PMID 8944226, PMID 24549054, PMID 7772607, PMID 14702039, PMID 17974005